Citrate cycle (TCA cycle) in Prevotella sp. P5-50
Subsystem of 2024217.0 (lanl/friendlyNets), a genome-scale metabolic model of Prevotella sp. P5-50. It holds 4 reactions and 9 genes.
The model file names no subsystems; reactions are grouped by the subsystem or pathway that their identifiers have in BiGG, VMH, KEGG or MetaCyc, so a group may be only a fragment of its pathway.

1. Pyruvate:carbon-dioxide ligase (ADP-forming) (rxn00250_c0), EC 6.4.1.1
   H2CO3 + ATP + Pyruvate => ADP + Phosphate + Oxaloacetate + H+  (cytosol)
   Genes: WP_094390891.1

2. (S)-malate:NAD+ oxidoreductase (rxn00248_c0), EC 1.1.1.299, 1.1.1.37
   L-Malate + NAD <=> NADH + Oxaloacetate + H+  (cytosol)
   Genes: WP_094391120.1

3. (S)-malate hydro-lyase (fumarate-forming) (rxn00799_c0), EC 4.2.1.2
   L-Malate <=> H2O + Fumarate  (cytosol)
   Genes: WP_094436591.1

4. 2-oxoglutarate:ferredoxin oxidoreductase (decarboxylating) (rxn14048_c0), EC 1.2.7.3
   CoA + 2-Oxoglutarate + 2 Oxidizedferredoxin => CO2 + H+ + Succinyl-CoA + 2 Reducedferredoxin  (cytosol)
   Genes: WP_094433918.1 or WP_094390953.1 or WP_094389662.1 or WP_094389663.1 or WP_094434995.1 or WP_094434995.1 or WP_094433917.1